One subsystem of OptFlux repository model iIT341, a genome-scale metabolic model of Helicobacter pylori 26695: 6 reactions and 4 genes.

reaction | equation | compartment | EC | gene rule | PMID
_2-dehydro-3-deoxy-phosphogluconate aldolase | 4-Hydroxy-2-oxoglutarate <=> Glyoxylate + Pyruvate | cytosol | 4.1.2.14 | HP1099 | -
L-erythro-4-Hydroxyglutamate:2-oxoglutarate aminotransferase | 2-Oxoglutarate + L-erythro-4-Hydroxyglutamate => 4-Hydroxy-2-oxoglutarate + L-Glutamate | cytosol | 2.6.1.1 | HP0672 | -
L-hydroxyproline reductase (NAD) | L-1-Pyrroline-3-hydroxy-5-carboxylate + 2 H+ + NADH => trans-4-Hydroxy-L-proline + NAD+ | cytosol | 1.5.1.2 | HP1158 | -
L-hydroxyproline oxidase (NAD) | trans-4-Hydroxy-L-proline + NAD+ => L-1-Pyrroline-3-hydroxy-5-carboxylate + 2 H+ + NADH | cytosol | 1.5.1.12, 1.5.1.2 | HP0056 | -
L-1-pyrroline-3-hydroxy-5-carboxylate dehydrogenase | L-1-Pyrroline-3-hydroxy-5-carboxylate + 2 H2O + NAD+ => L-erythro-4-Hydroxyglutamate + H+ + NADH | cytosol | 1.5.1.12 | HP0056 | -
L-1-Pyrroline-3-hydroxy-5-carboxylate spontaneous conversion to L-4-Hydroxyglutamate semialdehyde | L-1-Pyrroline-3-hydroxy-5-carboxylate + H+ + H2O <=> L-4-Hydroxyglutamate semialdehyde | cytosol | - | - | -

Genes: HP1099, HP0672, HP1158, HP0056

Subsystem: Glyoxylate Biosynthesis